Vitamin B12 metabolism in Streptococcus pneumoniae GA47210
Subsystem of AGORA2 Streptococcus pneumoniae GA47210, a genome-scale metabolic model of Streptococcus pneumoniae GA47210, version 2.01. It holds 11 reactions and 1 gene.

1. adenosylcobyric acid synthase (glutamine-hydrolysing) (ADCYRS), EC 6.3.5.10
   Adenosyl cobyrinate diamide + 4 ATP + 4 L-glutamine + 4 Water → adenosyl-cobyric acid + 4 ADP + 4 L-glutamate + 4 proton + 4 hydrogenphosphate  (cytosol)
   Genes: 760830.3.1542.peg

2. Cobinamide adenyltransferase (CBIAT), EC 2.5.1.17
   ATP + Cobinamide + proton ⇌ Adenosyl cobinamide + triphosphate(5-)  (cytosol)

3. Adenosyl cobinamide kinase (GTP) (ADOCBIK2), EC 2.7.1.156
   Adenosyl cobinamide + GTP → Adenosyl cobinamide phosphate + GDP + proton  (cytosol)

4. Adenosyl cobinamide phosphate guanyltransferase (ACBIPGT), EC 2.7.1.156
   Adenosyl cobinamide phosphate + GTP + proton → Adenosine-GDP-cobinamide + Diphosphate  (cytosol)

5. Adenosylcobalamin 5-phosphate synthase (ADOCBLS), EC 3.1.3.73
   Adenosine-GDP-cobinamide + N1-(alpha-D-ribosyl)-5,6-dimethylbenzimidazole → Adenosylcobalamin + GMP + proton  (cytosol)

6. Oxygen Independent coproporphyrinogen-III oxidase (CPPPGO2), EC 1.3.99.22
   2 S-Adenosyl-L-methionine + Coproporphyrinogen III → 2 Carbon dioxide + 2 5-Deoxyadenosine + 2 L-methionine + Protoporphyrinogen IX  (cytosol)

7. protoporphyrinogen oxidase (anaerobic) (PPPGO3), EC 1.3.3.4
   3 Fumarate + Protoporphyrinogen IX → Protoporphyrin + 3 Succinate  (cytosol)

8. alpha-ribazole 5-phosphate phosphatase (RZ5PP), EC 3.1.3.-
   N1-(5-Phospho-alpha-D-ribosyl)-5,6-dimethylbenzimidazole + Water → hydrogenphosphate + N1-(alpha-D-ribosyl)-5,6-dimethylbenzimidazole  (cytosol)

9. uroporphyrinogen methyltransferase (UPP3MT), EC 2.1.1.107
   2 S-Adenosyl-L-methionine + Uroporphyrinogen III → 2 S-Adenosyl-L-homocysteine + dihydrosirohydrochlorin + proton  (cytosol)

10. sirohydrochlorin dehydrogenase (NAD) (SHCHD2), EC 1.3.1.76, 2.1.1.107
   dihydrosirohydrochlorin + Nicotinamide adenine dinucleotide → proton + Nicotinamide adenine dinucleotide - reduced + sirohydrochlorin  (cytosol)

11. sirohydrochlorin ferrochelatase (SHCHF), EC 2.1.1.107, 1.3.1.76, 4.99.1.4
   Fe2+ + sirohydrochlorin → 3 proton + Siroheme  (cytosol)